A KEGG organism pathway
Organism: Salmonella enterica subsp. enterica serovar Typhi P-stx-12 (Prokaryotes > Bacteria > Enterobacteria > Salmonella)
Projected from a reference pathway through KEGG orthologs, so not all of it need apply to this organism.
Only part of this genome's gene assignments is listed here.

## Reaction sequence 1
1. Acetyl-CoA <=> Acetyl phosphate. Acetyl-CoA + Orthophosphate <=> CoA + Acetyl phosphate (R00230, EC 2.3.1.8). Catalysed by phosphate acetyltransferase: STBHUCCB_5650.
2. Acetyl phosphate <=> Acetate. ATP + Acetate <=> ADP + Acetyl phosphate (R00315, EC 2.7.2.1). Catalysed by acetate kinase: STBHUCCB_5660.

## Further reactions
  Taurine => 5-L-Glutamyl-taurine. (5-L-Glutamyl)-peptide + Taurine <=> Peptide + 5-L-Glutamyl-taurine (R01687, EC 2.3.2.2). Catalysed by gamma-glutamyltranspeptidase / glutathione hydrolase: STBHUCCB_41990.

This pathway is Taurine and hypotaurine metabolism - Salmonella enterica subsp. enterica serovar Typhi P-stx-12.
KEGG pathway sex00430
Class: Metabolism > Metabolism of other amino acids

## Modules complete in this genome
  Phosphate acetyltransferase-acetate kinase pathway, acetyl-CoA => acetate (M00579)
